One subsystem of Geobacillus thermoglucosidasius genome-scale model (biosustain/p-thermo), a genome-scale metabolic model of an organism or community that the file does not name: 18 reactions and 15 genes.

1. R07460, EC 2.8.1.7
   L-Cysteine + [Enzyme]-cysteine <=> L-Alanine + [Enzyme]-S-sulfanylcysteine  (cytosol)
   Genes: Gthg00000

2. R07461
   C15813 + [Enzyme]-S-sulfanylcysteine <=> C15814  (cytosol)
   Genes: Gthg03036

3. R10247, EC 2.8.1.10
   1-Deoxy-D-xylulose 5-phosphate + Iminoglycine + C15814 <=> 2-[(2R,5Z)-2-Carboxy-4-methylthiazol-5(2H)-ylidene]ethyl phosphate + C15810 + 2 H2O  (cytosol)
   Genes: Gthg00149

4. R07459, EC 2.7.7.73
   2 C15810 + 2 tRNA(Glu) <=> Diphosphoric acid + C15813  (cytosol)
   Genes: Gthg00000

5. R10712, EC 2.5.1.3
   4-Amino-2-methyl-5-diphosphomethylpyrimidine + cThz-P <=> Thiamin monophosphate + Diphosphoric acid + CO2  (cytosol)
   Genes: Gthg02096

6. R00615, EC 3.6.1.15
   H2O + Thiamin pyrophosphate <=> Thiamin monophosphate + Orthophosphoric acid  (cytosol)
   Genes: Gthg02909

7. R00617, EC 2.7.4.16
   tRNA(Glu) + Thiamin monophosphate <=> ADP + Thiamin pyrophosphate  (cytosol)
   Genes: Gthg04178

8. R00616, EC 2.7.4.15, 2.7.6.2
   tRNA(Glu) + Thiamin pyrophosphate <=> Thiamin triphosphate + ADP  (cytosol)
   Genes: Gthg00702

9. R00619, EC 2.7.6.2
   tRNA(Glu) + Thiamine <=> Adenosine 5’-monophosphate + Thiamin pyrophosphate  (cytosol)
   Genes: Gthg00702

10. R09977, EC 5.3.99.10
   2-[(2R,5Z)-2-Carboxy-4-methylthiazol-5(2H)-ylidene]ethyl phosphate <=> cThz-P  (cytosol)
   Genes: Gthg00146

11. R03472, EC 4.1.99.17
   1-(5-Phospho-D-ribosyl)-5-aminoimidazole + S-Adenosylmethionine <=> 4-Amino-5-phosphomethyl-2-methylpyrimidine + 5’-Deoxyadenosine + Methionine + Formic acid + Prenyl diphosphate  (cytosol)
   Genes: Gthg04516

12. R03471, EC 2.7.1.49
   4-Amino-2-methyl-5-pyrimidinemethanol + tRNA(Glu) <=> 4-Amino-5-phosphomethyl-2-methylpyrimidine + ADP  (cytosol)
   Genes: Gthg04037 or Gthg02097

13. R04509, EC 2.7.4.7
   tRNA(Glu) + 4-Amino-5-phosphomethyl-2-methylpyrimidine <=> 4-Amino-2-methyl-5-diphosphomethylpyrimidine + ADP  (cytosol)
   Genes: Gthg04037 or Gthg02097

14. R03223, EC 2.5.1.3
   4-Amino-2-methyl-5-diphosphomethylpyrimidine + 4-Methyl-5-(2-phosphono-oxyethyl)thiazole => Thiamin monophosphate + Diphosphoric acid  (cytosol)
   Genes: Gthg02096 or Gthg00146

15. R02133, EC 3.5.99.2
   Thiamine + H2O <=> 4-Methyl-5-(2’-hydroxyethyl)-thiazole + 4-Amino-2-methyl-5-pyrimidinemethanol + H+  (cytosol)
   Genes: Gthg00141

16. R04448, EC 2.7.1.50
   tRNA(Glu) + 4-Methyl-5-(2’-hydroxyethyl)-thiazole <=> 4-Methyl-5-(2-phosphono-oxyethyl)thiazole + ADP  (cytosol)
   Genes: Gthg02098

17. R05636, EC 2.2.1.7
   Glyceraldehyde 3-phosphate + Pyruvic acid <=> 1-Deoxy-D-xylulose 5-phosphate + CO2  (cytosol)
   Genes: Gthg02601

18. R07463, EC 1.4.3.19
   Gly + Oxygen <=> Iminoglycine + Oxydol  (cytosol)
   Genes: Gthg00147

Genes: Gthg00146, Gthg00149, Gthg03036, Gthg00000, Gthg02909, Gthg00702, Gthg04178, Gthg02096, Gthg04037, Gthg02097, Gthg04516, Gthg02098, Gthg00141, Gthg02601, Gthg00147

Subsystem: Thiamine metabolism